Glycerophospholipid metabolism in Escherichia coli 2735000 (part 1 of 2)
Subsystem of AGORA2 Escherichia coli 2735000, a genome-scale metabolic model of Escherichia coli 2735000, version 2.01. It holds 204 reactions and 71 genes.

1. 2-Acyl-1-(1-alkenyl)-sn-glycero-3-phosphate hydrolase (AAGPH)
   2-Acyl-1-(1-Alkenyl)-Sn-Glycero-3-Phosphate + H2O ⇌ 1-Alkenyl-2-acylglycerol + 2 H+ + phosphate  (cytosol)
   Genes: WP_001388000.1

2. CDPcholine:1-alkenyl-2-acylglycerol cholinephosphotransferase (AAGCPT)
   1-Alkenyl-2-acylglycerol + CDPcholine ⇌ Choline plasmalogen + CMP + H+  (cytosol)
   Genes: WP_001390369.1

3. Acetyl-CoA:1-alkyl-sn-glycero-3-phosphate 2-O-acetyltransferase (AGPAT)
   1-alkyl-sn-glycerol 3-phosphate(1-) + Acetyl-CoA + H+ ⇌ 2-Acetyl-1-alkyl-sn-glycero-3-phosphate + CoA  (cytosol)
   Genes: WP_000989417.1 or EC2735000_RS09710

4. 14-methyl-hexa-decanoyl-ACP[acyl-carrier-protein] transferase (AIHPDCOATA), EC 2.3.1.180
   14-methyl-hexa-decanoyl-ACP + CoA ⇌ acyl carrier protein + fa12coa,Anteiso-C17:0 CoA Anteisoheptadecanoyl-CoA  (cytosol)
   Genes: EC2735000_RS06115 or WP_001765891.1

5. 2-methylbutanoyl-CoA[acyl-carrier-protein] transferase (2MBCOATA), EC 2.3.1.180
   2-methylbutanoyl-CoA(4-) + acyl carrier protein ⇌ 2-methylbutanoyl-ACP,2-methylbutyryl-ACP + CoA  (cytosol)
   Genes: EC2735000_RS06115 or WP_001765891.1

6. 12-methyl-tetra-decanoyl-ACP[acyl-carrier-protein] transferase (AIPDCOATA), EC 2.3.1.180
   12-methyl-tetra-decanoyl-ACP + CoA ⇌ acyl carrier protein + fa4coa,Anteiso-C15:0 CoA Anteisopentadecanoyl-CoA  (cytosol)
   Genes: EC2735000_RS06115 or WP_001765891.1

7. 2-methylpropionyl-CoA[acyl-carrier-protein] transferase (IBCOATA), EC 2.3.1.180
   acyl carrier protein + isobutyryl-CoA(4-) ⇌ 2-methylpropionyl-ACP,isobutyryl-ACP + CoA  (cytosol)
   Genes: EC2735000_RS06115 or WP_001765891.1

8. 14-methyl-pentadecanoyl-ACP[acyl-carrier-protein] transferase (IHDCOATA), EC 2.3.1.180
   14-methyl-pentadecanoyl-ACP + CoA ⇌ acyl carrier protein + fa6coa,Iso-C16:0 CoA Isohexadecanoyl-CoA  (cytosol)
   Genes: WP_001765891.1 or EC2735000_RS06115

9. 15-methyl-hexa-decanoyl-ACP[acyl-carrier-protein] transferase (IHPDCOATA), EC 2.3.1.180
   15-methyl-hexa-decanoyl-ACP + CoA ⇌ acyl carrier protein + fa11coa, Iso-C17:0 CoA Isoheptadecanoyl-CoA  (cytosol)
   Genes: EC2735000_RS06115 or WP_001765891.1

10. 13-methyl-tetra-decanoyl-ACP[acyl-carrier-protein] transferase (IPDCOATA), EC 2.3.1.180
   13-methyl-tetra-decanoyl-ACP + CoA ⇌ acyl carrier protein + fa3coa,Iso-C15:0 CoA Isopentadecanoyl-CoA  (cytosol)
   Genes: EC2735000_RS06115 or WP_001765891.1

11. 12-methyl-tridecanoyl-ACP[acyl-carrier-protein] transferase (ITDCOATA), EC 2.3.1.180
   12-methyl-tridecanoyl-ACP + CoA ⇌ acyl carrier protein + fa1coa,Iso-C14:0 CoA Isotetradecanoyl-CoA  (cytosol)
   Genes: WP_001765891.1 or EC2735000_RS06115

12. 3-methylbutanoyl-CoA[acyl-carrier-protein] transferase (IVCOATA), EC 2.3.1.180
   acyl carrier protein + Isovaleryl-CoA ⇌ 3-methylbutanoyl-ACP,isovaleryl-ACP + CoA  (cytosol)
   Genes: WP_001765891.1 or EC2735000_RS06115

13. hexadecanoyl-ACP[acyl-carrier-protein] transferase (PMTCOATA), EC 2.3.1.180
   CoA + Palmitoyl-ACP (n-C16:0ACP) ⇌ acyl carrier protein + Palmitoyl-CoA (n-C16:0CoA)  (cytosol)
   Genes: EC2735000_RS06115 or WP_001765891.1

14. stearyl-ACP[acyl-carrier-protein] transferase (STCOATA), EC 2.3.1.180
   CoA + Octadecanoyl-ACP (n-C18:0ACP) ⇌ acyl carrier protein + Stearoyl-CoA (n-C18:0CoA)  (cytosol)
   Genes: WP_001765891.1 or EC2735000_RS06115

15. tetradecanoyl-ACP[acyl-carrier-protein] transferase (TDCOATA), EC 2.3.1.180
   CoA + Myristoyl-ACP (n-C14:0ACP) ⇌ acyl carrier protein + Tetradecanoyl-CoA (n-C14:0CoA)  (cytosol)
   Genes: WP_001765891.1 or EC2735000_RS06115

16. myristoyl-1-acylglycerol-3-phosphate O-acyltransferase (ACOAAGPAT140), EC 2.3.1.51
   1-tetradecanoyl-sn-glycerol 3-phosphate + Tetradecanoyl-CoA (n-C14:0CoA) → CoA + 1,2-ditetradecanoyl-sn-glycerol 3-phosphate  (cytosol)
   Genes: EC2735000_RS17275 or WP_001162829.1 or WP_000965712.1

17. CDP-diacylglycerol synthetase (n-C14:0) (DASYN140), EC 2.7.7.41
   CTP + H+ + 1,2-ditetradecanoyl-sn-glycerol 3-phosphate → CDP-1,2-ditetradecanoylglycerol + Diphosphate  (cytosol)
   Genes: EC2735000_RS07960 or WP_001639054.1 or EC2735000_RS00865

18. CDP-Diacylglycerol pyrophostatase (n-C14:0) (CDAPPA140), EC 3.6.1.26
   CDP-1,2-ditetradecanoylglycerol + H2O → CMP + 2 H+ + 1,2-ditetradecanoyl-sn-glycerol 3-phosphate  (cytosol)
   Genes: EC2735000_RS22150

19. Phosphatidylglycerol synthase (n-C14:0) (PGSA140), EC 2.7.8.5
   CDP-1,2-ditetradecanoylglycerol + Glycerol 3-phosphate → CMP + H+ + Phosphatidylglycerophosphate (ditetradecanoyl, n-C14:0)  (cytosol)
   Genes: EC2735000_RS10820 or EC2735000_RS07955 or WP_001160187.1

20. phosphatidylglycerol phosphate phosphatase (n-C14:0) (PGPP140), EC 3.1.3.27
   H2O + Phosphatidylglycerophosphate (ditetradecanoyl, n-C14:0) → Phosphatidylglycerol (ditetradecanoyl, n-C14:0) + phosphate  (cytosol)
   Genes: (WP_000154044.1 or EC2735000_RS02035) or (WP_001256538.1 or EC2735000_RS07330)

21. myristoyl-cardiolipin synthase (CLPNS140), EC 2.7.8.-
   2 Phosphatidylglycerol (ditetradecanoyl, n-C14:0) ⇌ cardiolipin (tetratetradecanoyl, n-C14:0) + Glycerol  (cytosol)
   Genes: EC2735000_RS03955 or EC2735000_RS07165

22. palmitoyl-cardiolipin synthase (CLPNS160), EC 2.7.8.-
   2 Phosphatidylglycerol (dihexadecanoyl, n-C16:0) ⇌ cardiolipin (tetrahexadecanoyl, n-C16:0) + Glycerol  (cytosol)
   Genes: EC2735000_RS07165 or EC2735000_RS03955

23. stearoyl-cardiolipin synthase (CLPNS180), EC 2.7.8.-
   2 Phosphatidylglycerol (dioctadecanoyl, n-C18:0) ⇌ cardiolipin (tetraoctadecanoyl, n-C18:0) + Glycerol  (cytosol)
   Genes: EC2735000_RS03955 or EC2735000_RS07165

24. anteisopentadecanoyl-cardiolipin synthase (CLPNSAI15), EC 2.7.8.-
   2 Phosphatidylglycerol (12-methyl-tetradecanoyl, anteiso-C15) ⇌ cardiolipin (12-methyl-tetradecanoyl, anteiso-C15) + Glycerol  (cytosol)
   Genes: EC2735000_RS03955 or EC2735000_RS07165

25. anteisoheptadecanoyl-cardiolipin synthase (CLPNSAI17), EC 2.7.8.-
   2 Phosphatidylglycerol (14-methyl-hexadecanoyl, anteiso-C17) ⇌ cardiolipin (14-methyl-hexadecanoyl, anteiso-C17) + Glycerol  (cytosol)
   Genes: EC2735000_RS07165 or EC2735000_RS03955

26. isotetradecanoyl-cardiolipin synthase (CLPNSI14), EC 2.7.8.-
   2 Phosphatidylglycerol (12-methyltridecanoyl, iso-C14) ⇌ cardiolipin (12-methyl-tridecanoyl, iso-C14) + Glycerol  (cytosol)
   Genes: EC2735000_RS07165 or EC2735000_RS03955

27. isopentadecanoyl-cardiolipin synthase (CLPNSI15), EC 2.7.8.-
   2 Phosphatidylglycerol (13-methyltetradecanoyl, iso-C15) ⇌ cardiolipin (13-methyl-tetradecanoyl, iso-C15) + Glycerol  (cytosol)
   Genes: EC2735000_RS03955 or EC2735000_RS07165

28. isohexadecanoyl-cardiolipin synthase (CLPNSI16), EC 2.7.8.-
   2 Phosphatidylglycerol (14-methylpentadecanoyl, iso-C16) ⇌ cardiolipin (14-methyl-pentadecanoyl, iso-C16) + Glycerol  (cytosol)
   Genes: EC2735000_RS03955 or EC2735000_RS07165

29. isoheptadecanoyl-cardiolipin synthase (CLPNSI17), EC 2.7.8.-
   2 Phosphatidylglycerol (15-methyl-hexadecanoyl, iso-C17) ⇌ cardiolipin (15-methyl-hexadecanoyl, iso-C17) + Glycerol  (cytosol)
   Genes: EC2735000_RS07165 or EC2735000_RS03955

30. Glycerol dehydrogenase (GLYCDx), EC 1.1.1.6
   Glycerol + NAD+ → glycerone + H+ + NADH  (cytosol)
   Genes: (EC2735000_RS02935 or WP_000374008.1 or EC2735000_RS22330) or (EC2735000_RS02935 or WP_000374008.1 or EC2735000_RS22330)

31. Glycerol Kinase (GLYK), EC 2.7.1.30
   ATP + Glycerol → ADP + Glycerol 3-phosphate + H+  (cytosol)
   Genes: WP_000136788.1 or EC2735000_RS22190

32. glycerol-3-phosphate acyltransferase (C12:0) (G3PAT120), EC 2.3.1.15
   Dodecanoyl-ACP (n-C12:0ACP) + Glycerol 3-phosphate → 1-acyl-sn-glycerol 3-phosphate(2-) + acyl carrier protein  (cytosol)
   Genes: (WP_001272796.1 or EC2735000_RS22785) or (EC2735000_RS06105 and EC2735000_RS17480)

33. 1-tetradecanoyl-sn-glycerol 3-phosphate O-acyltransferase (n-C12:0) (AGPAT120), EC 2.3.1.51
   1-acyl-sn-glycerol 3-phosphate(2-) + Dodecanoyl-ACP (n-C12:0ACP) → acyl carrier protein + 1,2-didodecanoyl-sn-glycerol 3-phosphate  (cytosol)
   Genes: EC2735000_RS17275 or WP_001162829.1 or WP_000965712.1

34. CDP-diacylglycerol synthetase (n-C12:0) (DASYN120), EC 2.7.7.41
   CTP + H+ + 1,2-didodecanoyl-sn-glycerol 3-phosphate → CDP-1,2-didodecanoylglycerol + Diphosphate  (cytosol)
   Genes: EC2735000_RS00865 or WP_001639054.1 or EC2735000_RS07960

35. CDP-Diacylglycerol pyrophostatase (n-C12:0) (CDAPPA120), EC 3.6.1.26
   CDP-1,2-didodecanoylglycerol + H2O → CMP + 2 H+ + 1,2-didodecanoyl-sn-glycerol 3-phosphate  (cytosol)
   Genes: EC2735000_RS22150

36. Phosphatidylglycerol synthase (n-C12:0) (PGSA120), EC 2.7.8.5
   CDP-1,2-didodecanoylglycerol + Glycerol 3-phosphate → CMP + H+ + Phosphatidylglycerophosphate (didodecanoyl, n-C12:0)  (cytosol)
   Genes: WP_001160187.1 or EC2735000_RS07955 or EC2735000_RS10820

37. phosphatidylglycerol phosphate phosphatase (n-C14:0) (PGPP120), EC 3.1.3.27
   H2O + Phosphatidylglycerophosphate (didodecanoyl, n-C12:0) → Phosphatidylglycerol (didodecanoyl, n-C12:0) + phosphate  (cytosol)
   Genes: (WP_000154044.1 or EC2735000_RS02035) or (EC2735000_RS07330 or WP_001256538.1)

38. Phosphatidylserine syntase (n-C12:0) (PSSA120), EC 2.7.8.8
   CDP-1,2-didodecanoylglycerol + L-serine → CMP + H+ + phosphatidylserine (didodecanoyl, n-C12:0)  (cytosol)
   Genes: EC2735000_RS14240

39. Phosphatidylserine decarboxylase (n-C12:0) (PSD120), EC 4.1.1.65
   H+ + phosphatidylserine (didodecanoyl, n-C12:0) → CO2 + phosphatidylethanolamine (didodecanoyl, n-C12:0)  (cytosol)
   Genes: EC2735000_RS23515

40. Lysophospholipase L1 (2-acylglycerophosphotidate, n-C12:0) (LPLIPAL1A120), EC 3.1.1.5
   1-acyl-sn-glycerol 3-phosphate(2-) + H2O → laurate + Glycerol 3-phosphate + H+  (cytosol)
   Genes: EC2735000_RS21465

41. glycerol-3-phosphate acyltransferase (C14:0) (G3PAT140), EC 2.3.1.15
   Glycerol 3-phosphate + Myristoyl-ACP (n-C14:0ACP) → 1-tetradecanoyl-sn-glycerol 3-phosphate + acyl carrier protein  (cytosol)
   Genes: (WP_001272796.1 or EC2735000_RS22785) or (EC2735000_RS06105 and EC2735000_RS17480)

42. 1-tetradecanoyl-sn-glycerol 3-phosphate O-acyltransferase (n-C14:0) (AGPAT140), EC 2.3.1.51
   1-tetradecanoyl-sn-glycerol 3-phosphate + Myristoyl-ACP (n-C14:0ACP) → acyl carrier protein + 1,2-ditetradecanoyl-sn-glycerol 3-phosphate  (cytosol)
   Genes: WP_000965712.1 or WP_001162829.1 or EC2735000_RS17275

43. Lysophospholipase L1 (2-acylglycerophosphotidate, n-C14:0) (LPLIPAL1A140), EC 3.1.1.5
   1-tetradecanoyl-sn-glycerol 3-phosphate + H2O → Glycerol 3-phosphate + H+ + tetradecanoate (n-C14:0)  (cytosol)
   Genes: EC2735000_RS21465

44. glycerol-3-phosphate acyltransferase (C14:1) (G3PAT141), EC 2.3.1.15
   Glycerol 3-phosphate + cis-tetradec-7-enoyl-[acyl-carrier protein] (n-C14:1) → 1-tetradec-7-enoyl-sn-glycerol 3-phosphate + acyl carrier protein  (cytosol)
   Genes: (EC2735000_RS22785 or WP_001272796.1) or (EC2735000_RS17480 and EC2735000_RS06105)

45. 1-tetradec-7-enoyl-sn-glycerol 3-phosphate O-acyltransferase (n-C14:1) (AGPAT141), EC 2.3.1.51
   1-tetradec-7-enoyl-sn-glycerol 3-phosphate + cis-tetradec-7-enoyl-[acyl-carrier protein] (n-C14:1) → acyl carrier protein + 1,2-ditetradec-7-enoyl-sn-glycerol 3-phosphate  (cytosol)
   Genes: WP_001162829.1 or EC2735000_RS17275 or WP_000965712.1

46. CDP-diacylglycerol synthetase (n-C14:1) (DASYN141), EC 2.7.7.41
   CTP + H+ + 1,2-ditetradec-7-enoyl-sn-glycerol 3-phosphate → CDP-1,2-ditetradec-7-enoylglycerol + Diphosphate  (cytosol)
   Genes: EC2735000_RS07960 or WP_001639054.1 or EC2735000_RS00865

47. CDP-Diacylglycerol pyrophostatase (n-C14:1) (CDAPPA141), EC 3.6.1.26
   CDP-1,2-ditetradec-7-enoylglycerol + H2O → CMP + 2 H+ + 1,2-ditetradec-7-enoyl-sn-glycerol 3-phosphate  (cytosol)
   Genes: EC2735000_RS22150

48. Phosphatidylglycerol synthase (n-C14:1) (PGSA141), EC 2.7.8.5
   CDP-1,2-ditetradec-7-enoylglycerol + Glycerol 3-phosphate → CMP + H+ + Phosphatidylglycerophosphate (ditetradec-7-enoyl, n-C14:1)  (cytosol)
   Genes: EC2735000_RS10820 or WP_001160187.1 or EC2735000_RS07955

49. phosphatidylglycerol phosphate phosphatase (n-C14:1) (PGPP141), EC 3.1.3.27
   H2O + Phosphatidylglycerophosphate (ditetradec-7-enoyl, n-C14:1) → Phosphatidylglycerol (ditetradec-7-enoyl, n-C14:1) + phosphate  (cytosol)
   Genes: (EC2735000_RS02035 or WP_000154044.1) or (WP_001256538.1 or EC2735000_RS07330)

50. Phosphatidylserine syntase (n-C14:1) (PSSA141), EC 2.7.8.8
   CDP-1,2-ditetradec-7-enoylglycerol + L-serine → CMP + H+ + phosphatidylserine (ditetradec-7-enoyl, n-C14:1)  (cytosol)
   Genes: EC2735000_RS14240

51. Phosphatidylserine decarboxylase (n-C14:1) (PSD141), EC 4.1.1.65
   H+ + phosphatidylserine (ditetradec-7-enoyl, n-C14:1) → CO2 + phosphatidylethanolamine (ditetradec-7-enoyl, n-C14:1)  (cytosol)
   Genes: EC2735000_RS23515

52. Lysophospholipase L1 (2-acylglycerophosphotidate, n-C14:1) (LPLIPAL1A141), EC 3.1.1.5
   1-tetradec-7-enoyl-sn-glycerol 3-phosphate + H2O → Glycerol 3-phosphate + H+ + tetradecenoate (n-C14:1)  (cytosol)
   Genes: EC2735000_RS21465

53. glycerol-3-phosphate acyltransferase (C16:0) (G3PAT160), EC 2.3.1.15
   Glycerol 3-phosphate + Palmitoyl-ACP (n-C16:0ACP) → 1-hexadecanoyl-sn-glycerol 3-phosphate + acyl carrier protein  (cytosol)
   Genes: (EC2735000_RS22785 or WP_001272796.1) or (EC2735000_RS06105 and EC2735000_RS17480)

54. palmitoyl-1-acylglycerol-3-phosphate O-acyltransferase (ACOAAGPAT160), EC 2.3.1.51
   1-hexadecanoyl-sn-glycerol 3-phosphate + Palmitoyl-CoA (n-C16:0CoA) → CoA + 1,2-dihexadecanoyl-sn-glycerol 3-phosphate  (cytosol)
   Genes: WP_000965712.1 or WP_001162829.1 or EC2735000_RS17275

55. CDP-diacylglycerol synthetase (n-C16:0) (DASYN160), EC 2.7.7.41
   CTP + H+ + 1,2-dihexadecanoyl-sn-glycerol 3-phosphate → CDP-1,2-dihexadecanoylglycerol + Diphosphate  (cytosol)
   Genes: EC2735000_RS07960 or WP_001639054.1 or EC2735000_RS00865

56. CDP-Diacylglycerol pyrophostatase (n-C16:0) (CDAPPA160), EC 3.6.1.26
   CDP-1,2-dihexadecanoylglycerol + H2O → CMP + 2 H+ + 1,2-dihexadecanoyl-sn-glycerol 3-phosphate  (cytosol)
   Genes: EC2735000_RS22150

57. Phosphatidylglycerol synthase (n-C16:0) (PGSA160), EC 2.7.8.5
   CDP-1,2-dihexadecanoylglycerol + Glycerol 3-phosphate → CMP + H+ + Phosphatidylglycerophosphate (dihexadecanoyl, n-C16:0)  (cytosol)
   Genes: EC2735000_RS10820 or WP_001160187.1 or EC2735000_RS07955

58. phosphatidylglycerol phosphate phosphatase (n-C16:0) (PGPP160), EC 3.1.3.27
   H2O + Phosphatidylglycerophosphate (dihexadecanoyl, n-C16:0) → Phosphatidylglycerol (dihexadecanoyl, n-C16:0) + phosphate  (cytosol)
   Genes: (WP_000154044.1 or EC2735000_RS02035) or (WP_001256538.1 or EC2735000_RS07330)

59. Phosphatidylserine syntase (n-C16:0) (PSSA160), EC 2.7.8.8
   CDP-1,2-dihexadecanoylglycerol + L-serine → CMP + H+ + phosphatidylserine (dihexadecanoyl, n-C16:0)  (cytosol)
   Genes: EC2735000_RS14240

60. Phosphatidylserine decarboxylase (n-C16:0) (PSD160), EC 4.1.1.65
   H+ + phosphatidylserine (dihexadecanoyl, n-C16:0) → CO2 + phosphatidylethanolamine (dihexadecanoyl, n-C16:0)  (cytosol)
   Genes: EC2735000_RS23515

61. 1-hexadecanoyl-sn-glycerol 3-phosphate O-acyltransferase (n-C16:0) (AGPAT160), EC 2.3.1.51
   1-hexadecanoyl-sn-glycerol 3-phosphate + Palmitoyl-ACP (n-C16:0ACP) → acyl carrier protein + 1,2-dihexadecanoyl-sn-glycerol 3-phosphate  (cytosol)
   Genes: WP_000965712.1 or EC2735000_RS17275 or WP_001162829.1

62. Lysophospholipase L1 (2-acylglycerophosphotidate, n-C16:0) (LPLIPAL1A160), EC 3.1.1.5
   1-hexadecanoyl-sn-glycerol 3-phosphate + H2O → Glycerol 3-phosphate + H+ + Hexadecanoate (n-C16:0)  (cytosol)
   Genes: EC2735000_RS21465

63. glycerol-3-phosphate acyltransferase (C16:1) (G3PAT161), EC 2.3.1.15
   Glycerol 3-phosphate + cis-hexadec-9-enoyl-[acyl-carrier protein] (n-C16:1) → 1-hexadec-9-enoyl-sn-glycerol 3-phosphate + acyl carrier protein  (cytosol)
   Genes: (WP_001272796.1 or EC2735000_RS22785) or (EC2735000_RS17480 and EC2735000_RS06105)

64. 1-hexadec-7-enoyl-sn-glycerol 3-phosphate O-acyltransferase (n-C16:1) (AGPAT161), EC 2.3.1.51
   1-hexadec-9-enoyl-sn-glycerol 3-phosphate + cis-hexadec-9-enoyl-[acyl-carrier protein] (n-C16:1) → acyl carrier protein + 1,2-dihexadec-9-enoyl-sn-glycerol 3-phosphate  (cytosol)
   Genes: WP_000965712.1 or EC2735000_RS17275 or WP_001162829.1

65. CDP-diacylglycerol synthetase (n-C16:1) (DASYN161), EC 2.7.7.41
   CTP + H+ + 1,2-dihexadec-9-enoyl-sn-glycerol 3-phosphate → CDP-1,2-dihexadec-9-enoylglycerol + Diphosphate  (cytosol)
   Genes: EC2735000_RS00865 or WP_001639054.1 or EC2735000_RS07960

66. CDP-Diacylglycerol pyrophostatase (n-C16:1) (CDAPPA161), EC 3.6.1.26
   CDP-1,2-dihexadec-9-enoylglycerol + H2O → CMP + 2 H+ + 1,2-dihexadec-9-enoyl-sn-glycerol 3-phosphate  (cytosol)
   Genes: EC2735000_RS22150

67. Phosphatidylglycerol synthase (n-C16:1) (PGSA161), EC 2.7.8.5
   CDP-1,2-dihexadec-9-enoylglycerol + Glycerol 3-phosphate → CMP + H+ + Phosphatidylglycerophosphate (dihexadec-9-enoyl, n-C16:1)  (cytosol)
   Genes: WP_001160187.1 or EC2735000_RS07955 or EC2735000_RS10820

68. phosphatidylglycerol phosphate phosphatase (n-C16:1) (PGPP161), EC 3.1.3.27
   H2O + Phosphatidylglycerophosphate (dihexadec-9-enoyl, n-C16:1) → Phosphatidylglycerol (dihexadec-9-enoyl, n-C16:1) + phosphate  (cytosol)
   Genes: (EC2735000_RS02035 or WP_000154044.1) or (EC2735000_RS07330 or WP_001256538.1)

69. Phosphatidylserine syntase (n-C16:1) (PSSA161), EC 2.7.8.8
   CDP-1,2-dihexadec-9-enoylglycerol + L-serine → CMP + H+ + phosphatidylserine (dihexadec-9-enoyl, n-C16:1)  (cytosol)
   Genes: EC2735000_RS14240

70. Phosphatidylserine decarboxylase (n-C16:1) (PSD161), EC 4.1.1.65
   H+ + phosphatidylserine (dihexadec-9-enoyl, n-C16:1) → CO2 + phosphatidylethanolamine (dihexadec-9enoyl, n-C16:1)  (cytosol)
   Genes: EC2735000_RS23515

71. Lysophospholipase L1 (2-acylglycerophosphotidate, n-C16:1) (LPLIPAL1A161), EC 3.1.1.5
   1-hexadec-9-enoyl-sn-glycerol 3-phosphate + H2O → Glycerol 3-phosphate + H+ + Hexadecenoate (n-C16:1)  (cytosol)
   Genes: EC2735000_RS21465

72. glycerol-3-phosphate acyltransferase (C18:0) (G3PAT180), EC 2.3.1.15
   Glycerol 3-phosphate + Octadecanoyl-ACP (n-C18:0ACP) → 1-octadecanoyl-sn-glycerol 3-phosphate + acyl carrier protein  (cytosol)
   Genes: (WP_001272796.1 or EC2735000_RS22785) or (EC2735000_RS17480 and EC2735000_RS06105)

73. stearoyl-1-acylglycerol-3-phosphate O-acyltransferase (ACOAAGPAT180), EC 2.3.1.51
   1-octadecanoyl-sn-glycerol 3-phosphate + Stearoyl-CoA (n-C18:0CoA) → CoA + 1,2-dioctadecanoyl-sn-glycerol 3-phosphate  (cytosol)
   Genes: WP_001162829.1 or EC2735000_RS17275 or WP_000965712.1

74. CDP-diacylglycerol synthetase (n-C18:0) (DASYN180), EC 2.7.7.41
   CTP + H+ + 1,2-dioctadecanoyl-sn-glycerol 3-phosphate → CDP-1,2-dioctadecanoylglycerol + Diphosphate  (cytosol)
   Genes: EC2735000_RS07960 or WP_001639054.1 or EC2735000_RS00865

75. CDP-Diacylglycerol pyrophostatase (n-C18:0) (CDAPPA180), EC 3.6.1.26
   CDP-1,2-dioctadecanoylglycerol + H2O → CMP + 2 H+ + 1,2-dioctadecanoyl-sn-glycerol 3-phosphate  (cytosol)
   Genes: EC2735000_RS22150

76. Phosphatidylglycerol synthase (n-C18:0) (PGSA180), EC 2.7.8.5
   CDP-1,2-dioctadecanoylglycerol + Glycerol 3-phosphate → CMP + H+ + Phosphatidylglycerophosphate (dioctadecanoyl, n-C18:0)  (cytosol)
   Genes: WP_001160187.1 or EC2735000_RS07955 or EC2735000_RS10820

77. phosphatidylglycerol phosphate phosphatase (n-C18:0) (PGPP180), EC 3.1.3.27
   H2O + Phosphatidylglycerophosphate (dioctadecanoyl, n-C18:0) → Phosphatidylglycerol (dioctadecanoyl, n-C18:0) + phosphate  (cytosol)
   Genes: (WP_000154044.1 or EC2735000_RS02035) or (EC2735000_RS07330 or WP_001256538.1)

78. Phosphatidylserine syntase (n-C18:0) (PSSA180), EC 2.7.8.8
   CDP-1,2-dioctadecanoylglycerol + L-serine → CMP + H+ + phosphatidylserine (dioctadecanoyl, n-C18:0)  (cytosol)
   Genes: EC2735000_RS14240

79. Phosphatidylserine decarboxylase (n-C18:0) (PSD180), EC 4.1.1.65
   H+ + phosphatidylserine (dioctadecanoyl, n-C18:0) → CO2 + phosphatidylethanolamine (dioctadecanoyl, n-C18:0)  (cytosol)
   Genes: EC2735000_RS23515

80. 1-octadecanoyl-sn-glycerol 3-phosphate O-acyltransferase (n-C18:0) (AGPAT180), EC 2.3.1.51
   1-octadecanoyl-sn-glycerol 3-phosphate + Octadecanoyl-ACP (n-C18:0ACP) → acyl carrier protein + 1,2-dioctadecanoyl-sn-glycerol 3-phosphate  (cytosol)
   Genes: WP_000965712.1 or EC2735000_RS17275 or WP_001162829.1

81. Lysophospholipase L1 (2-acylglycerophosphotidate, n-C18:0) (LPLIPAL1A180), EC 3.1.1.5
   1-octadecanoyl-sn-glycerol 3-phosphate + H2O → Glycerol 3-phosphate + H+ + octadecanoate (n-C18:0)  (cytosol)
   Genes: EC2735000_RS21465

82. glycerol-3-phosphate acyltransferase (C18:1) (G3PAT181), EC 2.3.1.15
   Glycerol 3-phosphate + cis-octadec-11-enoyl-[acyl-carrier protein] (n-C18:1) → 1-octadec-11-enoyl-sn-glycerol 3-phosphate + acyl carrier protein  (cytosol)
   Genes: (EC2735000_RS22785 or WP_001272796.1) or (EC2735000_RS06105 and EC2735000_RS17480)

83. 1-octadec-7-enoyl-sn-glycerol 3-phosphate O-acyltransferase (n-C18:1) (AGPAT181), EC 2.3.1.51
   1-octadec-11-enoyl-sn-glycerol 3-phosphate + cis-octadec-11-enoyl-[acyl-carrier protein] (n-C18:1) → acyl carrier protein + 1,2-dioctadec-11-enoyl-sn-glycerol 3-phosphate  (cytosol)
   Genes: EC2735000_RS17275 or WP_001162829.1 or WP_000965712.1

84. CDP-diacylglycerol synthetase (n-C18:1) (DASYN181), EC 2.7.7.41
   CTP + H+ + 1,2-dioctadec-11-enoyl-sn-glycerol 3-phosphate → CDP-1,2-dioctadec-11-enoylglycerol + Diphosphate  (cytosol)
   Genes: EC2735000_RS07960 or WP_001639054.1 or EC2735000_RS00865

85. CDP-Diacylglycerol pyrophostatase (n-C18:1) (CDAPPA181), EC 3.6.1.26
   CDP-1,2-dioctadec-11-enoylglycerol + H2O → CMP + 2 H+ + 1,2-dioctadec-11-enoyl-sn-glycerol 3-phosphate  (cytosol)
   Genes: EC2735000_RS22150

86. Phosphatidylglycerol synthase (n-C18:1) (PGSA181), EC 2.7.8.5
   CDP-1,2-dioctadec-11-enoylglycerol + Glycerol 3-phosphate → CMP + H+ + Phosphatidylglycerophosphate (dioctadec-11-enoyl, n-C18:1)  (cytosol)
   Genes: EC2735000_RS10820 or EC2735000_RS07955 or WP_001160187.1

87. phosphatidylglycerol phosphate phosphatase (n-C18:1) (PGPP181), EC 3.1.3.27
   H2O + Phosphatidylglycerophosphate (dioctadec-11-enoyl, n-C18:1) → Phosphatidylglycerol (dioctadec-11-enoyl, n-C18:1) + phosphate  (cytosol)
   Genes: (EC2735000_RS02035 or WP_000154044.1) or (EC2735000_RS07330 or WP_001256538.1)

88. Phosphatidylserine syntase (n-C18:1) (PSSA181), EC 2.7.8.8
   CDP-1,2-dioctadec-11-enoylglycerol + L-serine → CMP + H+ + phosphatidylserine (dioctadec-11-enoyl, n-C18:1)  (cytosol)
   Genes: EC2735000_RS14240

89. Phosphatidylserine decarboxylase (n-C18:1) (PSD181), EC 4.1.1.65
   H+ + phosphatidylserine (dioctadec-11-enoyl, n-C18:1) → CO2 + phosphatidylethanolamine (dioctadec-11-enoyl, n-C18:1)  (cytosol)
   Genes: EC2735000_RS23515

90. Lysophospholipase L1 (2-acylglycerophosphotidate, n-C18:1) (LPLIPAL1A181), EC 3.1.1.5
   1-octadec-11-enoyl-sn-glycerol 3-phosphate + H2O → Glycerol 3-phosphate + H+ + octadecenoate (n-C18:1)  (cytosol)
   Genes: EC2735000_RS21465

91. anteisopentadecanoyl-glycerol-3-phosphate O-acyltransferase (G3PATAI15), EC 2.3.1.15
   fa4coa,Anteiso-C15:0 CoA Anteisopentadecanoyl-CoA + Glycerol 3-phosphate + H+ → 1-anteisopentadecanoyl-sn-glycerol 3-phosphate (12-methyl-tetradecanoyl, anteiso-C15) + CoA  (cytosol)
   Genes: (WP_001272796.1 or EC2735000_RS22785) or (EC2735000_RS17480 and EC2735000_RS06105)

92. anteisopentadecanoyl-1-acylglycerol-3-phosphate O-acyltransferase (ACOAAGPATAI15), EC 2.3.1.51
   1-anteisopentadecanoyl-sn-glycerol 3-phosphate (12-methyl-tetradecanoyl, anteiso-C15) + fa4coa,Anteiso-C15:0 CoA Anteisopentadecanoyl-CoA → CoA + H+ + 1,2-dianteisopentadecanoyl-sn-glycerol 3-phosphate (12-methyl-tetradecanoyl, anteiso-C15)  (cytosol)
   Genes: WP_000965712.1 or EC2735000_RS17275 or WP_001162829.1

93. anteisopentadecanoyl-phosphatidate cytidylyltransferase (DASYNAI15), EC 2.7.7.41
   CTP + H+ + 1,2-dianteisopentadecanoyl-sn-glycerol 3-phosphate (12-methyl-tetradecanoyl, anteiso-C15) → CDP-1,2-dianteisopentadecanoylglycerol (12-methyl-tetradecanoyl, anteiso-C15) + Diphosphate  (cytosol)
   Genes: WP_001639054.1 or EC2735000_RS00865 or EC2735000_RS07960

94. anteisopentadecanoyl-CDPdiacylglycerolsn-glycerol-3-phosphate 3-phosphatidyltransferase (PGSAAI15), EC 2.7.8.5
   CDP-1,2-dianteisopentadecanoylglycerol (12-methyl-tetradecanoyl, anteiso-C15) + Glycerol 3-phosphate → CMP + H+ + Phosphatidylglycerophosphate (12-methyl-tetradecanoyl, anteiso-C15)  (cytosol)
   Genes: EC2735000_RS07955 or WP_001160187.1 or EC2735000_RS10820

95. anteisopentadecanoyl-Phosphatidylglycerophosphate phosphohydrolase (PGPPAI15), EC 3.1.3.27
   H2O + Phosphatidylglycerophosphate (12-methyl-tetradecanoyl, anteiso-C15) → Phosphatidylglycerol (12-methyl-tetradecanoyl, anteiso-C15) + phosphate  (cytosol)
   Genes: (WP_000154044.1 or EC2735000_RS02035) or (EC2735000_RS07330 or WP_001256538.1)

96. anteisopentadecanoyl-CDPdiacylglycerol-serine O-phosphatidyltransferase (PSSAAI15), EC 2.7.8.8
   CDP-1,2-dianteisopentadecanoylglycerol (12-methyl-tetradecanoyl, anteiso-C15) + L-serine → CMP + H+ + Phosphatidylserine (12-methyl-tetradecanoyl, anteiso-C15)  (cytosol)
   Genes: EC2735000_RS14240

97. anteisopentadecanoyl-phosphatidylserine decarboxylase (PSDAI15), EC 4.1.1.65
   H+ + Phosphatidylserine (12-methyl-tetradecanoyl, anteiso-C15) → CO2 + Phosphatidylethanolamine (12-methyl-tetradecanoyl, anteiso-C15)  (cytosol)
   Genes: EC2735000_RS23515

98. anteisoheptadecanoyl-glycerol-3-phosphate O-acyltransferase (G3PATAI17), EC 2.3.1.15
   fa12coa,Anteiso-C17:0 CoA Anteisoheptadecanoyl-CoA + Glycerol 3-phosphate → 1-anteisoheptadecanoyl-sn-glycerol 3-phosphate (14-methyl-hexadecanoyl, anteiso-C17) + CoA  (cytosol)
   Genes: (WP_001272796.1 or EC2735000_RS22785) or (EC2735000_RS06105 and EC2735000_RS17480)

99. anteisoheptadecanoyl-1-acylglycerol-3-phosphate O-acyltransferase (ACOAAGPATAI17), EC 2.3.1.51
   1-anteisoheptadecanoyl-sn-glycerol 3-phosphate (14-methyl-hexadecanoyl, anteiso-C17) + fa12coa,Anteiso-C17:0 CoA Anteisoheptadecanoyl-CoA → CoA + 1,2-dianteisoheptadecanoyl-sn-glycerol 3-phosphate (14-methyl-hexadecanoyl, anteiso-C17)  (cytosol)
   Genes: WP_000965712.1 or WP_001162829.1 or EC2735000_RS17275

100. anteisoheptadecanoyl-phosphatidate cytidylyltransferase (DASYNAI17), EC 2.7.7.41
   CTP + H+ + 1,2-dianteisoheptadecanoyl-sn-glycerol 3-phosphate (14-methyl-hexadecanoyl, anteiso-C17) → CDP-1,2-dianteisoheptadecanoylglycerol (14-methyl-hexadecanoyl, anteiso-C17) + Diphosphate  (cytosol)
   Genes: EC2735000_RS07960 or WP_001639054.1 or EC2735000_RS00865

101. anteisoheptadecanoyl-CDPdiacylglycerolsn-glycerol-3-phosphate 3-phosphatidyltransferase (PGSAAI17), EC 2.7.8.5
   CDP-1,2-dianteisoheptadecanoylglycerol (14-methyl-hexadecanoyl, anteiso-C17) + Glycerol 3-phosphate → CMP + H+ + Phosphatidylglycerophosphate (14-methyl-hexadecanoyl, anteiso-C17)  (cytosol)
   Genes: WP_001160187.1 or EC2735000_RS07955 or EC2735000_RS10820

102. anteisoheptadecanoyl-Phosphatidylglycerophosphate phosphohydrolase (PGPPAI17), EC 3.1.3.27
   H2O + Phosphatidylglycerophosphate (14-methyl-hexadecanoyl, anteiso-C17) → Phosphatidylglycerol (14-methyl-hexadecanoyl, anteiso-C17) + phosphate  (cytosol)
   Genes: (WP_000154044.1 or EC2735000_RS02035) or (WP_001256538.1 or EC2735000_RS07330)